model (chan-csu/OptForce_Bdoh), a genome-scale metabolic model of an organism or community that the file does not name: subsystems with one or two reactions (part 1 of 2)
The model file names no subsystems; reactions are grouped by the subsystem or pathway that their identifiers have in BiGG, VMH, KEGG or MetaCyc, so a group may be only a fragment of its pathway.

L-threonine degradation V
1. L-threonine ammonia-lyase
   L-Threonine => 2-Oxobutyrate + NH3
   Genes: CLAU_3521

Nicotinate and nicotinamide metabolism
1. Nicotinate D-ribonucleotide phosphohydrolase
   H2O + Nicotinate ribonucleotide => Nicotinate D-ribonucleoside + Phosphate
   Genes: CLAU_2429

adenine salvage
1. Adenine aminohydrolase
   H+ + H2O + Adenine <=> NH3 + HYXN
   Genes: CLAU_0441 or CLAU_0658 or CLAU_0955

superpathway of bacteriochlorophyll a biosynthesis
1. Mg-protoporphyrin IX magnesium-lyase
   H2O + ATP + Protoporphyrin + Mg => 3 H+ + Phosphate + Mg-protoporphyrin IX + ADP
   Genes: CLAU_3297

enterobacterial common antigen biosynthesis
1. UDP-N-acetyl-D-glucosamine 2-epimerase
   UDP-N-acetylglucosamine <=> UDP-N-acetyl-D-mannosamine
2. UDP-N-acetylglucosamine:undecaprenylphosphate N-acetylglucosamine -1-phosphate transferase
   UDP-N-acetylglucosamine + (2Z,6Z,10Z,14Z,18Z,22Z,26Z,30Z,34E,38E)-3,7,11,15,19,23,27,31,35,39,43-undecamethyltetratetraconta-2,6,10,14,18,22,26,30,34,38,42-undecaen-1-yl phosphate <=> Undecaprenyl diphospho N-acetyl-glucosamine + UMP
   Genes: CLAU_2282 and CLAU_2283

oleate beta-oxidation (reductase-dependent, yeast)
1. 2-trans,4-trans-tetradecadienoyl-CoA reductase
   H+ + NADPH + (2E,4E)-tetradeca-2,4-dienoyl-CoA => (3E)-tetradec-3-enoyl-CoA + NADP

L-arginine degradation VI (arginase 2 pathway)
1. L-glutamate 5-semialdehyde dehydratase (spontaneous)
   H+ + H2O + 1-Pyrroline-5-carboxylate <=> L-Glutamate5-semialdehyde

pyrimidine ribonucleosides salvage II
1. Cytidine aminohydrolase
   H+ + H2O + Cytidine <=> NH3 + Uridine
   Genes: CLAU_3828

protocatechuate degradation II (ortho-cleavage pathway)
1. 4-Carboxymuconolactone carboxy-lyase
   H+ + 4-Carboxymuconolactone <=> 3-oxoadipate-enol-lactone + CO2

L-arginine degradation VII (arginase 3 pathway)
1. L-Arginine amidinohydrolase
   H2O + L-Arginine <=> Urea + Ornithine
   Genes: CLAU_0279

fatty acid salvage
1. fatty-acid--CoA ligase (decanoate), peroxisomal
   ATP + CoA + Decanoate => PPi + AMP + Decanoyl-CoA
   Genes: CLAU_1737

L-selenocysteine biosynthesis II (archaea and eukaryotes)
1. ATP:selenide, water phosphotransferase
   H2O + ATP + Selenide <=> Phosphate + AMP + Selenophosphate
   Genes: CLAU_2760

poly(ribitol phosphate) wall teichoic acid biosynthesis I (B. subtilis)
1. CTP:sn-glycerol-3-phosphate cytidylyltransferase
   H+ + CTP + Glycerol-3-phosphate <=> PPi + CDPglycerol
2. UDP-N-acetyl-D-mannosamine:N-acetyl-beta-D-
   UDP-N-acetyl-D-mannosamine + Undecaprenyl diphospho N-acetyl-glucosamine <=> H+ + UDP + N-Acetyl-beta-D-mannosaminyl-1,4-N-acetyl-D- glucosaminyldiphosphoundecaprenol
   Genes: CLAU_1261

L-alanine degradation I
1. L-Alanine racemase
   L-Alanine <=> D-Alanine
   Genes: CLAU_1101

sulfolactate degradation III
1. L-Cysteate:2-oxoglutarate aminotransferase
   2-Oxoglutarate + L-Cysteate => L-Glutamate + 3-Sulfopyruvate
   Genes: CLAU_1188 or CLAU_0207 or CLAU_0901 or CLAU_1310 or CLAU_2472 or CLAU_3333

Cysteine and methionine metabolism
1. 2-keto-4-methylthiobutyrate transamination
   2-Oxoglutarate + L-Methionine <=> L-Glutamate + 4-methylthio 2-oxobutyrate

lipoate salvage II
1. ATP:lipoate adenylyltransferase
   H+ + ATP + (R)-Lipoic acid <=> PPi + Lipoyl-AMP

reductive TCA cycle I
1. Succinate:CoA ligase (ADP-forming)
   ATP + CoA + Succinate <=> Phosphate + ADP + Succinyl-CoA
   Genes: CLAU_0413

superpathway of L-asparagine biosynthesis
1. L-aspartate:L-glutamine amido-ligase (AMP-forming)
   H2O + ATP + L-Aspartate + L-Glutamine => H+ + PPi + AMP + L-Glutamate + L-Asparagine

reductive TCA cycle II
1. (3S)-Citryl-CoA oxaloacetate-lyase
   (3S)-Citryl-CoA => Acetyl-CoA + Oxaloacetate

L-isoleucine degradation II
1. RXN-7694
   NAD + 2-methyl butanol-1 => H+ + NADH + 2-Methylbutanal
   Genes: CLAU_0030 or CLAU_1040 or CLAU_1460 or CLAU_1764 or CLAU_1766 or CLAU_1794 or CLAU_2382 or CLAU_3196 or CLAU_3514 or CLAU_3655 or CLAU_3656 or CLAU_3861

L-leucine degradation III
1. 3-Methylbutanol:NAD(P) oxidoreductase
   NAD + Isoamyl alcohol <=> H+ + NADH + 3-Methylbutanal
   Genes: CLAU_0030 or CLAU_1040 or CLAU_1460 or CLAU_1764 or CLAU_1766 or CLAU_1794 or CLAU_2382 or CLAU_3196 or CLAU_3514 or CLAU_3655 or CLAU_3656 or CLAU_3861

trans-4-hydroxy-L-proline degradation I
1. 4-Hydroxy-2-oxoglutarate glyoxylate-lyase
   4-Hydroxy-2-Oxoglutarate => Pyruvate + Glyoxalate
   Genes: CLAU_3171 or CLAU_3358

D-glucarate degradation I
1. D-Glucarate hydro-lyase
   Glucarate <=> H2O + 5-Dehydro-4-deoxy-D-glucarate
   Genes: CLAU_0789

guanylyl molybdenum cofactor biosynthesis
1. GTP:molybdenum cofactor guanylyltransferase
   H+ + GTP + Mo-molybdopterin <=> PPi + MGD

galactitol degradation
1. D-Tagatose 1,6-bisphosphate triosephosphate lyase
   D-Tagatose 1,6-biphosphate => Glycerone-phosphate + Glyceraldehyde3-phosphate
   Genes: CLAU_2131

biotin-carboxyl carrier protein assembly
1. Biotin holoenzyme synthetase
   ATP + BIOT + 3-methylcrotonoyl-CoA-carboxylase-lysine => H+ + PPi + AMP + BCCP-biotin-monomers
   Genes: CLAU_0720
2. RXN-7101
   2 BCCP-biotin-monomers <=> BCCP-dimers

L-tryptophan degradation V (side chain pathway)
1. RXN-5424
   NAD + (1R)-1-(1H-indol-3-yl)ethane-1,2-diol => H+ + NADH + 3-Indoleglycolaldehyde
   Genes: CLAU_0030 or CLAU_1040 or CLAU_1460 or CLAU_1764 or CLAU_1766 or CLAU_1794 or CLAU_2382 or CLAU_3196 or CLAU_3514 or CLAU_3655 or CLAU_3656 or CLAU_3861

10-cis-heptadecenoyl-CoA degradation (yeast)
1. RXN-14776
   H+ + NADPH + (2E,4Z)-undeca-2,4-dienoyl-CoA => NADP + (3E)-undec-3-enoyl-CoA

thiamine salvage III
1. ATP:thiamin pyrophosphotransferase
   ATP + Thiamin <=> H+ + AMP + TPP
   Genes: CLAU_3264

gamma-linolenate biosynthesis II (animals)
1. RXN-9673
   ATP + CoA + Linoleate => PPi + AMP + Linoleoyl-CoA
   Genes: CLAU_1737

pyrimidine deoxyribonucleotide phosphorylation
1. ATP:CMP phosphotransferase
   ATP + dCMP <=> ADP + dCDP
   Genes: CLAU_0211

heme b biosynthesis II (anaerobic)
1. Uroporphyrinogen-III carboxy-lyase
   4 H+ + UroporphyrinogenIII <=> 4 CO2 + CoproporphyrinogenIII
   Genes: CLAU_0135 or CLAU_0136 or CLAU_0146 or CLAU_0149 or CLAU_0196 or CLAU_1001 or CLAU_1329 or CLAU_2766 or CLAU_2771 or CLAU_3949 or CLAU_3950 or CLAU_0183 or CLAU_0184 or CLAU_0189

S-adenosyl-L-methionine cycle I
1. S-Adenosyl-L-homocysteine homocysteinylribohydrolase
   H2O + S-Adenosyl-homocysteine => Adenine + S-Ribosylhomocysteine
   Genes: CLAU_3078
2. S-(5-deoxy-D-ribos-5-yl)-L-homocysteine homocysteine-lyase
   S-Ribosylhomocysteine <=> Homocysteine + 4-5-dihydroxy-2-3-pentanedione
   Genes: CLAU_0394

L-lysine biosynthesis IV
1. 2-Hydroxybutane-1,2,4-tricarboxylate 2-oxoglutarate-lyase
   H2O + 2-Oxoglutarate + Acetyl-CoA => H+ + CoA + Homocitrate
   Genes: CLAU_2510 and CLAU_2509
2. 2-Hydroxybutane-1,2,4-tricarboxylate hydro-lyase
   Homocitrate <=> H2O + cis-Homoaconitate

L-ascorbate degradation I (bacterial, anaerobic)
1. L-ascorbate transport via PEP:Pyr PTS
   L-Ascorbate + Hpr-pi-phospho-L-histidines => L-Ascorbate 6-phosphate + -His-
   Genes: CLAU_3334

L-arabinose degradation I
1. L-ribulose-5-phosphate 4-epimerase
   L-ribulose-5-phosphate <=> D-Xylulose5-phosphate
   Genes: CLAU_2175
2. L-Arabinose ketol-isomerase
   ALPHA-L-ARABINOSE <=> L-Ribulose
   Genes: CLAU_2174

ketogenesis
1. (R)-3-Hydroxybutanoate:NAD+ oxidoreductase
   NAD + (R)-3-Hydroxybutanoate => H+ + NADH + Acetoacetate
   Genes: CLAU_1697

superpathway of seleno-compound metabolism
1. O3-Acetyl-L-serine acetate-lyase (adding hydrogen sulfide)
   Selenide + O-Acetyl-L-serine => H+ + Selenocysteine + Acetate

purine ribonucleosides degradation
1. D-Ribose 1,5-phosphomutase
   Ribose 1-phosphate <=> ribose-5-phosphate
   Genes: CLAU_3831

phospholipid remodeling (phosphatidylethanolamine, yeast)
1. sn-Glycero-3-phosphoethanolamine glycerophosphohydrolase
   H2O + Glycerophosphoethanolamine => H+ + Glycerol-3-phosphate + Aminoethanol
   Genes: CLAU_0258

L-cysteine biosynthesis IX (Trichomonas vaginalis)
1. 3-Phospho-D-glycerate:NAD+ 2-oxidoreductase
   NAD + 3-Phosphoglycerate <=> H+ + NADH + 3-Phosphonooxypyruvate
   Genes: CLAU_1027 or CLAU_1138 or CLAU_1205 or CLAU_1332 or CLAU_1990 or CLAU_2158 or CLAU_3166 or CLAU_3170
2. 3-Phosphoserine:2-oxoglutarate aminotransferase
   L-Glutamate + 3-Phosphonooxypyruvate => 2-Oxoglutarate + phosphoserine
   Genes: CLAU_1189

menaquinol-7 biosynthesis
1. RXN-9190
   H+ + 1-4-Dihydroxy-2-naphthoate + all-trans-Heptaprenyl diphosphate <=> PPi + CO2 + 2-[(2E,6E,10E,14E,18E,22E)-3,7,11,15,19,23,27-heptamethyloctacosa-2,6,10,14,18,22,26-heptaen-1-yl]naphthalene-1,4-diol
   Genes: CLAU_1826
2. RXN-9191
   S-Adenosyl-L-methionine + 2-[(2E,6E,10E,14E,18E,22E)-3,7,11,15,19,23,27-heptamethyloctacosa-2,6,10,14,18,22,26-heptaen-1-yl]naphthalene-1,4-diol => H+ + S-Adenosyl-homocysteine + 2-[(2E,6E,10E,14E,18E,22E)-3,7,11,15,19,23,27-heptamethyloctacosa-2,6,10,14,18,22,26-heptaen-1-yl]-3-methylnaphthalene-1,4-diol
   Genes: CLAU_1828

suberin monomers biosynthesis
1. Palmitoyl-CoA hydrolase
   H2O + Palmitoyl-CoA => H+ + CoA + Palmitate
   Genes: CLAU_0691

nicotine biosynthesis
1. L-aspartate oxidase
   L-Aspartate + O2 => H+ + H2O2 + Iminoaspartate
2. quinolinate synthase
   Glycerone-phosphate + Iminoaspartate <=> 2 H2O + Phosphate + Quinolinate
   Genes: CLAU_0482

menaquinol-6 biosynthesis
1. RXN-9220
   S-Adenosyl-L-methionine + 2-[(2E,6E,10E,14E,18E)-3,7,11,15,19,23-hexamethyltetracosa-2,6,10,14,18,22-hexaen-1-yl]naphthalene-1,4-diol => H+ + S-Adenosyl-homocysteine + Menaquinol6
   Genes: CLAU_1828

coenzyme M biosynthesis I
1. (R)-2-phospho-3-sulfolactate phosphohydrolase
   H2O + (2R)-Phosphosulfolactate => Phosphate + (2R)-3-Sulfolactate
   Genes: CLAU_1969

L-phenylalanine degradation III
1. Phenylethylalcohol:NAD+ oxidoreductase
   NAD + 2-phenylethanol => H+ + NADH + alpha-Tolualdehyde
   Genes: CLAU_0030 or CLAU_1040 or CLAU_1460 or CLAU_1764 or CLAU_1766 or CLAU_1794 or CLAU_2382 or CLAU_3196 or CLAU_3514 or CLAU_3655 or CLAU_3656 or CLAU_3861

L-methionine degradation III
1. RXN-7706
   NAD + 3-hydroxypropyl methyl sulfide => H+ + NADH + MTAL
   Genes: CLAU_0030 or CLAU_1040 or CLAU_1460 or CLAU_1764 or CLAU_1766 or CLAU_1794 or CLAU_2382 or CLAU_3196 or CLAU_3514 or CLAU_3655 or CLAU_3656 or CLAU_3861

acetoacetate degradation (to acetyl CoA)
1. Acetyl-CoA:acetyl-CoA C-acetyltransferase
   2 Acetyl-CoA <=> CoA + Acetoacetyl-CoA
   Genes: CLAU_0409
2. Acetoacetyl-CoA:acetate CoA-transferase
   Acetyl-CoA + Acetoacetate <=> Acetate + Acetoacetyl-CoA

1,3-dimethylbenzene degradation to 3-methylbenzoate
1. Benzyl alcohol dehydrogenase
   NAD + 3-methylbenzylalcohol => H+ + NADH + m-Tolualdehyde
   Genes: CLAU_3619

1,4-dimethylbenzene degradation to 4-methylbenzoate
1. 4-Methylbenzyl alcohol:NAD+ oxidoreductase
   NAD + 4-Tolylcarbinol => H+ + NADH + p-Tolualdehyde
   Genes: CLAU_3619

arsenate detoxification I (glutaredoxin)
1. S-adenosyl-L-methionine:arsenite As-methyltransferase
   S-Adenosyl-L-methionine + Arsenite => H+ + S-Adenosyl-homocysteine + Methylarsonate
   Genes: CLAU_3569
2. S-adenosyl-L-methionine:methylarsonite As-methyltransferase
   S-Adenosyl-L-methionine + Methylarsonite => 2 H+ + S-Adenosyl-homocysteine + Cacodylate
   Genes: CLAU_3569

noradrenaline and adrenaline degradation
1. 3,4-Dihydroxyphenylethyleneglycol:NAD+ oxidoreductase
   NAD + 3,4-Dihydroxyphenylethyleneglycol => H+ + NADH + 3,4-Dihydroxymandelaldehyde
   Genes: CLAU_0030 or CLAU_1040 or CLAU_1460 or CLAU_1764 or CLAU_1766 or CLAU_1794 or CLAU_2382 or CLAU_3196 or CLAU_3514 or CLAU_3655 or CLAU_3656 or CLAU_3861
2. 3,4-dihydroxyphenylglycol dehydrogenase
   NAD + 3-Methoxy-4-hydroxyphenylethyleneglycol <=> H+ + NADH + 3-Methoxy-4-hydroxyphenylglycolaldehyde
   Genes: CLAU_0030 or CLAU_1040 or CLAU_1460 or CLAU_1764 or CLAU_1766 or CLAU_1794 or CLAU_2382 or CLAU_3196 or CLAU_3514 or CLAU_3655 or CLAU_3656 or CLAU_3861

NADH repair
1. RXN-12754
   H2O + NADH <=> (6R)-6-beta-hydroxy-1,4,5,6-tetrahydronicotinamide-adenine dinucleotide
2. RXN-12753
   H2O + NADH <=> (6S)-6-beta-Hydroxy-1,4,5,6-tetrahydronicotinamide-adenine dinucleotide

UDP-alpha-D-galacturonate biosynthesis II (from D-galacturonate)
1. RXN-14753
   alpha-D-galactopyranuronate <=> D-Galacturonate

L-arginine biosynthesis II (acetyl cycle)
1. N2-Acetyl-L-ornithine:L-glutamate N-acetyltransferase
   L-Glutamate + N-Acetylornithine <=> Ornithine + N-Acetyl-L-glutamate
   Genes: CLAU_0231

ethylene biosynthesis I (plants)
1. ATP:L-methione S-adenosyltransferase
   H2O + ATP + L-Methionine <=> Phosphate + PPi + S-Adenosyl-L-methionine
   Genes: CLAU_0401 or CLAU_2300

superpathway of cytosolic glycolysis (plants), pyruvate dehydrogenase and TCA cycle
1. Beta-ketoglutaric-isocitric carboxylase
   NAD + D-threo-Isocitric acid => CO2 + 2-Oxoglutarate + NADH
   Genes: CLAU_2676

L-lysine biosynthesis VI
1. LL-2,6-diaminoheptanedioate:2-oxoglutarate aminotransferase
   2-Oxoglutarate + LL-2,6-Diaminopimelate <=> H+ + H2O + L-Glutamate + tetrahydrodipicolinate
   Genes: CLAU_3424

L-serine biosynthesis II
1. L-Serine:pyruvate aminotransferase
   Pyruvate + L-Serine <=> L-Alanine + Hydroxypyruvate
   Genes: CLAU_2170

nucleoside and nucleotide degradation (archaea)
1. guanosine:orthophosphate ribosyltransferase
   Phosphate + Guanosine <=> Ribose 1-phosphate + Guanine
   Genes: CLAU_0153
2. Uridine:orthophosphate ribosyltransferase
   Phosphate + Uridine <=> Uracil + Ribose 1-phosphate
   Genes: CLAU_3832

menaquinol-4 biosynthesis II
1. NADH dehydrogenase (quinone)
   H+ + NADH + Menadione => NAD + Menadiol

salinosporamide A biosynthesis
1. chloro-purine nucleoside phosphorylase
   Phosphate + 5'-CHLORO-5'-DEOXYADENOSINE => Adenine + 5'-CIRP
   Genes: CLAU_0153

anhydromuropeptides recycling II
1. N-acetylmuramic acid L-alanine amidase
   H2O + GlcNAc-1,6-anhMurNAc-L-Ala-gamma-D-Glu-DAP-D-Ala <=> L-Ala-gamma-D-Glu-DAP-D-Ala + N-acetyl-beta-D-glucosamine(anhydrous)-N-acetylmuramate
   Genes: CLAU_1612 or CLAU_1864 or CLAU_1719 or CLAU_1843 or CLAU_2235 or CLAU_2489
2. L-lysyl-D-alanine carboxypeptidase
   H2O + L-Ala-gamma-D-Glu-DAP-D-Ala => D-Alanine + L-Ala-D-Glu-meso-A2pm
   Genes: CLAU_2186

L-valine degradation II
1. RXN-7657
   NAD + Isobutyl alcohol <=> H+ + NADH + 2-methylpropionaldehyde
   Genes: CLAU_0030 or CLAU_1040 or CLAU_1460 or CLAU_1764 or CLAU_1766 or CLAU_1794 or CLAU_2382 or CLAU_3196 or CLAU_3514 or CLAU_3655 or CLAU_3656 or CLAU_3861

canavanine degradation
1. RXN-34
   H2O + Canavanine => H+ + Urea + Canaline
   Genes: CLAU_0279

octane oxidation
1. fatty-acid--CoA ligase (octanoate), peroxisomal
   ATP + CoA + octanoate => PPi + AMP + Octanoyl-CoA
   Genes: CLAU_1737

Streptomycin biosynthesis
1. L-Glutamine:2,4,6/3,5-pentahydroxycyclohexanone aminotransferase
   L-Glutamine + 2-Inosose => 2-Oxoglutaramate + scyllo-Inosamine
   Genes: CLAU_0734

C4 photosynthetic carbon assimilation cycle, NADP-ME type
1. ATP:pyruvate,orthophosphate phosphotransferase
   Phosphate + ATP + Pyruvate => H+ + PPi + AMP + Phosphoenolpyruvate
   Genes: CLAU_2829

icosapentaenoate biosynthesis II (6-desaturase, mammals)
1. LINOLENOYL-RXN
   ATP + CoA + Linolenate => PPi + AMP + alpha-Linolenoyl-CoA
   Genes: CLAU_1737

superpathway of NAD biosynthesis in eukaryotes
1. Nicotinate D-ribonucleotide:pyrophosphate phosphoribosyltransferase
   H2O + ATP + Niacin + PRPP => Nicotinate ribonucleotide + Phosphate + PPi + ADP
   Genes: CLAU_3342

sucrose degradation V (sucrose alpha-glucosidase)
1. D-Fructose 1-phosphate D-glyceraldehyde-3-phosphate-lyase
   D-fructose-1-phosphate => Glycerone-phosphate + D-Glyceraldehyde
   Genes: CLAU_2322

toluene degradation IV (aerobic) (via catechol)
1. Benzyl alcohol:NAD+ oxidoreductase
   NAD + Phenylcarbinol => H+ + NADH + Benzaldehyde
   Genes: CLAU_3619

thymine degradation
1. 5,6-Dihydrothymine:NADP+ oxidoreductase
   H+ + NADPH + Thymine => NADP + Dihydrothymine
   Genes: CLAU_1454
2. 5,6-Dihydrothymine amidohydrolase
   H2O + Dihydrothymine <=> H+ + 3-Ureidoisobutyrate

L-threonine biosynthesis
1. ATP:L-homoserine O-phosphotransferase
   ATP + L-Homoserine <=> H+ + ADP + O-Phospho-L-homoserine
   Genes: CLAU_2730
2. O-Phospho-L-homoserine phospho-lyase (adding water)
   H2O + O-Phospho-L-homoserine <=> L-Threonine + Phosphate
   Genes: CLAU_1179 or CLAU_1834

L-cysteine biosynthesis I
1. serine O-acetyltransferase
   Acetyl-CoA + L-Serine <=> CoA + O-Acetyl-L-serine
   Genes: CLAU_1728
2. O3-Acetyl-L-serine acetate-lyase (adding hydrogen sulfide)
   O-Acetyl-L-serine + H2S <=> H+ + Acetate + L-Cysteine

ethanol degradation IV
1. RXN66-1
   H2O2 + Ethanol => 2 H2O + Acetaldehyde

Phenylalanine metabolism
1. L-Phenylalanine:2-oxoglutarate aminotransferase
   L-Glutamate + Phenylpyruvate <=> 2-Oxoglutarate + L-Phenylalanine
2. Phenylpyruvate keto-enol-isomerase
   Phenylpyruvate <=> enol-Phenylpyruvate

4-chlorocatechol degradation
1. rxn06711
   2-Chloro-5-oxo-2,5-dihydrofuran-2-acetate <=> H+ + Cl- + 4-Carboxymethylenebut-2-en-4-olide
2. 2-Chloro-2,5-dihydro-5-oxofuran-2-acetate lyase (decyclizing)
   2-Chloro-5-oxo-2,5-dihydrofuran-2-acetate <=> H+ + 3-Chloro-cis,cis-muconate
   Genes: CLAU_3644

phytol degradation
1. phytol dehydrogenase
   NAD + Phytol => H+ + NADH + 2E-phytenal
   Genes: CLAU_0030 or CLAU_1040 or CLAU_1460 or CLAU_1764 or CLAU_1766 or CLAU_1794 or CLAU_2382 or CLAU_3196 or CLAU_3514 or CLAU_3655 or CLAU_3656 or CLAU_3861
2. phytenoyl-CoA synthetase
   ATP + CoA + (E)-3,7,11,15-tetramethylhexadec-2-enoic acid => PPi + AMP + E-phytenoyl-CoA
   Genes: CLAU_1737

flavin biosynthesis III (fungi)
1. GTP 7,8-8,9-dihydrolase (pyrophosphate-forming)
   3 H2O + GTP <=> 2 H+ + PPi + Formate + 2,5-Diamino-6-(5'-phosphoribosylamino)-4-pyrimidineone

thiamine diphosphate biosynthesis I (E. coli)
1. thiamin phosphate synthase
   2 H+ + (2R,5Z)-4-methyl-5-[2-(phosphonatooxy)ethylidene]-2,5-dihydro-1,3-thiazole-2-carboxylate + 4-Amino-2-methyl-5-diphosphomethylpyrimidine <=> PPi + CO2 + Thiamine phosphate

canavanine biosynthesis
1. RXN-10
   ATP + L-Aspartate + O-(carbamoylamino)-L-homoserine => H+ + PPi + AMP + canavaninosuccinate
   Genes: CLAU_2683
2. RXN-22
   canavaninosuccinate => Fumarate + Canavanine
   Genes: CLAU_2684

Vitamin B6 metabolism
1. rxn05116
   H+ + 2-Amino-3-oxo-4-phosphonooxybutyrate <=> CO2 + 3-Amino-2-oxopropyl phosphate

phosphinothricin tripeptide biosynthesis
1. 1-carboxyvinyl carboxyphosphonate phosphorylmutase
   Carboxyphosphonoenolpyruvate <=> Carboxyphosphonopyruvate
   Genes: CLAU_2448
2. carboxyphosphonopyruvate carboxy-lyase
   H+ + Carboxyphosphonopyruvate => CO2 + (Hydroxyphosphinyl)pyruvate
   Genes: CLAU_2448

peptidoglycan cross-bridge biosynthesis II (E. faecium)
1. RXN-11338
   NH3 + ATP + N-acetylmuramoyl-L-alanyl-D-isoglutaminyl-N-(beta-D-asparatyl)-L-lysyl-D-alanyl-D-alanine-diphosphoundecaprenyl-N-acetylglucosamine => H+ + PPi + AMP + N-acetylmuramoyl-L-alanyl-D-isoglutaminyl-N-(beta-D-asparaginyl)-L-lysyl-D-alanyl-D-alanine-diphosphoundecaprenyl-N-acetylglucosamine
   Genes: CLAU_2557

hypoglycin biosynthesis
1. RXN-9157
   GSH + L-Hypoglycin => Hypoglycine B + Cys-Gly
   Genes: CLAU_3943

nitrogen fixation I (ferredoxin)
1. NITROGENASE-RXN
   16 H2O + 16 ATP + N2 + 8 Reduced-2-4Fe-4S-Ferredoxins => 6 H+ + 2 NH3 + 16 Phosphate + 16 ADP + H2 + 8 Oxidized-2-4Fe-4S-Ferredoxins
   Genes: (CLAU_0397 and CLAU_0398 and CLAU_0399) or (CLAU_2502 and CLAU_2505 and CLAU_2506)

UREA CYCLE
1. rxn07456
   NH3 + 2 ATP + H2CO3 => 2 H+ + Phosphate + 2 ADP + Carbamoylphosphate
   Genes: (CLAU_0567 and CLAU_0568) or (CLAU_2444 and CLAU_2445)

L-isoleucine biosynthesis II
1. rxn05109
   H2O + Pyruvate + Acetyl-CoA => H+ + CoA + D-Citramalate
   Genes: CLAU_2674
2. (R)-2-Methylmalate hydro-lyase
   D-Citramalate <=> H2O + Citraconate
   Genes: CLAU_2920

Glycine, serine and threonine metabolism
1. L-serine ammonia-lyase
   L-Serine => NH3 + Pyruvate
   Genes: (CLAU_1186 and CLAU_1187) or CLAU_0064
2. L-Serine hydro-lyase (adding indoleglycerol-phosphate)
   L-Serine + Indoleglycerol phosphate => H2O + Glyceraldehyde3-phosphate + L-Tryptophan
   Genes: CLAU_3616 and CLAU_3617

alliin metabolism
1. 2-Aminoacrylate aminohydrolase
   H+ + H2O + Dehydroalanine <=> NH3 + Pyruvate

UMP biosynthesis III
1. (S)-Dihydroorotate:(acceptor) oxidoreductase
   NAD + S-Dihydroorotate => H+ + NADH + Orotate
   Genes: CLAU_1438

D-gluconate degradation
1. ATP:D-Gluconate 6-phosphotransferase
   ATP + GLCN => H+ + ADP + 6-Phospho-D-gluconate
   Genes: CLAU_3169

succinoglycan biosynthesis
1. UDP galactose:undecaprenyl-phosphate galactose phosphotransferase
   UDP-D-galactopyranose + (2Z,6Z,10Z,14Z,18Z,22Z,26Z,30Z,34E,38E)-3,7,11,15,19,23,27,31,35,39,43-undecamethyltetratetraconta-2,6,10,14,18,22,26,30,34,38,42-undecaen-1-yl phosphate => UMP + alpha-D-Galactosyl-diphosphoundecaprenol

10-trans-heptadecenoyl-CoA degradation (reductase-dependent, yeast)
1. RXN-14790
   H+ + NADPH + (2E, 4E)-undeca-2,4-dienoyl-CoA => NADP + (3E)-undec-3-enoyl-CoA

autoinducer AI-2 biosynthesis II (Vibrio)
1. RXN-10016
   4-5-dihydroxy-2-3-pentanedione <=> (2S,4S)-2-methyl-2,4-dihydroxydihydrofuran-3-one
2. RXN-10018
   H2O + (2S,4S)-2-methyl-2,4-dihydroxydihydrofuran-3-one <=> (2S,4S)-2-methyl-2,3,3,4-tetrahydroxytetrahydrofuran

autoinducer AI-2 biosynthesis I
1. RXN-10015
   4-5-dihydroxy-2-3-pentanedione <=> (2R,4S)-2,4-dihydroxy-2-methyldihydrofuran-3(2H)-one
2. RXN-10017
   H2O + (2R,4S)-2,4-dihydroxy-2-methyldihydrofuran-3(2H)-one <=> (2R,4S)-2-METHYL-2,3,3,4-TETRAHYDROXYTETRAHYDROFURAN

glycine biosynthesis III
1. L-Alanine:glyoxylate aminotransferase
   L-Alanine + Glyoxalate <=> Pyruvate + Glycine
   Genes: CLAU_2157

L-arginine degradation IV (arginine decarboxylase/agmatine deiminase pathway)
1. L-Arginine carboxy-lyase
   H+ + L-Arginine <=> CO2 + Agmatine
   Genes: CLAU_1282 or CLAU_2189
2. Agmatine iminohydrolase
   H2O + Agmatine <=> NH3 + N-Carbamoylputrescine
   Genes: CLAU_2024

heptaprenyl diphosphate biosynthesis
1. (2E,6E)-farnesyl-diphosphate:isopentenyl-diphosphate farnesyltranstransferase (adding 4 isopentenyl units)
   4 Isopentenyldiphosphate + Farnesyldiphosphate => 4 PPi + all-trans-Heptaprenyl diphosphate
   Genes: CLAU_3150

adenosylcobalamin salvage from cobalamin
1. ATP:cob(I)alamin Co-beta-adenosyltransferase
   ATP + Cbl <=> Triphosphate + Calomide
   Genes: CLAU_1071

inosine 5'-phosphate degradation
1. Xanthosine:orthophosphate ribosyltransferase
   Phosphate + Xanthosine => XAN + Ribose 1-phosphate
   Genes: CLAU_0153

thiamine salvage II
1. ATP:4-methyl-5-(2-hydroxyethyl)-thiazole 2-phosphotransferase
   ATP + 4-Methyl-5--2-hydroxyethyl-thiazole => H+ + ADP + 4-Methyl-5--2-phosphoethyl-thiazole
2. 2-Methyl-4-amino-5-hydroxymethylpyrimidine-diphosphate:4-methyl-5-
   H+ + 4-Amino-2-methyl-5-diphosphomethylpyrimidine + 4-Methyl-5--2-phosphoethyl-thiazole => PPi + Thiamine phosphate

L-citrulline biosynthesis
1. L-Glutamine amidohydrolase
   H2O + L-Glutamine => NH3 + L-Glutamate
   Genes: CLAU_2445 or CLAU_2557 or CLAU_0429 or CLAU_0567 or CLAU_0568 or CLAU_0727 or CLAU_1529 or CLAU_1539 or CLAU_1757 or CLAU_1758 or CLAU_2267 or CLAU_2444 or CLAU_3758 or CLAU_3787

incomplete reductive TCA cycle
1. Pyruvate:carbon-dioxide ligase (ADP-forming)
   ATP + Pyruvate + H2CO3 => H+ + Phosphate + ADP + Oxaloacetate